One subsystem of AGORA2 Streptococcus agalactiae GB00018, a genome-scale metabolic model of Streptococcus agalactiae GB00018, version 2.01: 16 reactions and 12 genes.

1. S-Adenosyl-L-methionine:zymosterol C-methyltransferase
   S-Adenosyl-L-methionine + zymosterol <=> S-Adenosyl-L-homocysteine + Fecosterol + H+  (cytosol)
   Genes: WP_000158597.1 or SAG0304_RS119640

2. S-Adenosyl-L-methionine: Cycloartenol Methyltransferase
   S-Adenosyl-L-methionine + Cycloartenol <=> 24-Methylenecycloartanol + S-Adenosyl-L-homocysteine + H+  (cytosol)
   Genes: SAG0304_RS119640 or WP_000158597.1

3. S-Adenosyl-L-methionine:5,7,4-trihydroxyflavone 4-O-methyltransferase
   S-Adenosyl-L-methionine + Apigenin <=> Acacetin + S-Adenosyl-L-homocysteine + H+  (cytosol)
   Genes: WP_000244918.1 or SAG0304_RS117190

4. hydroxycinnamoyl-CoA:anthocyanidin 3,5-diglucoside 5-O-glucoside-6-O-hydroxycinnamoyltransferase
   Caffeoyl-CoA + Pelargonidin 3,5-di-beta-D-glucoside <=> CoA + H+ + Pelargonidin 3-glucoside 5-caffeoylglucoside  (cytosol)
   Genes: SAG0304_RS114530

5. hydroxycinnamoyl-CoA:anthocyanidin 3,5-diglucoside 5-O-glucoside-6-O-hydroxycinnamoyltransferase
   Caffeoyl-CoA + Delphinidin 3,5-diglucoside <=> CoA + Delphinidin 3-glucoside 5-caffoyl-glucoside + H+  (cytosol)
   Genes: SAG0304_RS114530

6. hydroxycinnamoyl-CoA:anthocyanidin 3,5-diglucoside 5-O-glucoside-6-O-hydroxycinnamoyltransferase
   4-coumaroyl-CoA(4-) + Pelargonidin 3,5-di-beta-D-glucoside <=> Pelargonidin 3-O-beta-D-glucoside 5-O-(6-coumaroyl-beta-D-glucoside) + CoA  (cytosol)
   Genes: SAG0304_RS114530

7. hydroxycinnamoyl-CoA:anthocyanidin 3,5-diglucoside 5-O-glucoside-6-O-hydroxycinnamoyltransferase
   4-coumaroyl-CoA(4-) + Delphinidin 3,5-diglucoside <=> Delphinidin 3-O-beta-D-glucoside 5-O-(6-coumaroyl-beta-D-glucoside) + CoA  (cytosol)
   Genes: SAG0304_RS114530

8. hydroxycinnamoyl-CoA:anthocyanidin 3,5-diglucoside 5-O-glucoside-6-O-hydroxycinnamoyltransferase
   Caffeoyl-CoA + Cyanin <=> Cyanidin 3-glucoside 5-caffeoylglucoside + CoA + H+  (cytosol)
   Genes: SAG0304_RS114530

9. hydroxycinnamoyl-CoA:anthocyanidin 3,5-diglucoside 5-O-glucoside-6-O-hydroxycinnamoyltransferase
   4-coumaroyl-CoA(4-) + Cyanin <=> Cyanidin 3-O-beta-D-glucoside 5-O-(6-coumaroyl-beta-D-glucoside) + CoA  (cytosol)
   Genes: SAG0304_RS114530

10. (R)-mandelate:NAD+ 2-oxidoreductase
   NAD+ + (R)-Mandelate <=> Benzoylformate + H+ + NADH  (cytosol)
   Genes: WP_000542452.1 or SAG0304_RS110575

11. (R)-(+)-Citronellal:NAD+ Oxidoreductase
   H2O + NAD+ + (R)-(+)-Citronellal <=> Citronellate + 2 H+ + NADH  (cytosol)
   Genes: SAG0304_RS110575 or WP_000542452.1

12. (S)-(-)-Citronellal:NAD+ Oxidoreductase
   H2O + NAD+ + (S)-3,7-Dimethyloct-6-enal <=> Citronellate + 2 H+ + NADH  (cytosol)
   Genes: WP_000542452.1 or SAG0304_RS110575

13. thiomorpholine-3-carboxylate:NADP+ 5,6-oxidoreductase
   NADP+ + Thiomorpholine 3-carboxylate <=> 3,4-Dehydrothiomorpholine-3-carboxylate + H+ + NADPH  (cytosol)
   Genes: QOR44_RS05410 or QOR44_RS05405

14. thiomorpholine-3-carboxylate:NAD+ 5,6-oxidoreductase
   NAD+ + Thiomorpholine 3-carboxylate <=> 3,4-Dehydrothiomorpholine-3-carboxylate + H+ + NADH  (cytosol)
   Genes: QOR44_RS05405 or QOR44_RS05410

15. violaxanthin-neoxanthin isomerase (epoxide-opening)
   Violaxanthin <=> Neoxanthin  (cytosol)
   Genes: WP_000049271.1 or SAG0304_RS111915 or WP_000675284.1

16. violaxanthin-neoxanthin isomerase (epoxide-opening)
   9-cis-Neoxanthin <=> 9-cis-Violaxanthin  (cytosol)
   Genes: WP_000049271.1 or WP_000675284.1 or SAG0304_RS111915

Genes: WP_000158597.1, SAG0304_RS119640, SAG0304_RS114530, WP_000542452.1, SAG0304_RS110575, WP_000244918.1, SAG0304_RS117190, QOR44_RS05410, QOR44_RS05405, WP_000049271.1, SAG0304_RS111915, WP_000675284.1

Subsystem: Flavonoid, isoflavonoid, and polyphenol metabolism